Pathway: D-Amino acid metabolism - Marinobacter nauticus VT8
KEGG pathway maq00470
Organism: Marinobacter nauticus VT8 (Prokaryotes > Bacteria > other Gammaproteobacteria > Marinobacter)
Derived from the reference map by orthology, which does not show that the pathway is active here.
Class: Metabolism > Metabolism of other amino acids

## Reactions
- L-Arginine <=> D-Arginine (R00567, EC 5.1.1.10). Catalysed by amino-acid racemase: Maqu_1062.
- L-Alanine <=> D-Alanine (R00401, EC 5.1.1.1). Catalysed by alanine racemase: Maqu_2381.
- D-Alanine => D-Alanyl-D-alanine. ATP + 2 D-Alanine <=> ADP + Orthophosphate + D-Alanyl-D-alanine (R01150, EC 6.3.2.4). Catalysed by D-alanine-D-alanine ligase: Maqu_2450.
- L-Glutamine <=> D-Glutamine (R00579, EC 5.1.1.10). Catalysed by amino-acid racemase: Maqu_1062.
- D-Glutamate => UDP-N-acetylmuramoyl-L-alanyl-D-glutamate. ATP + UDP-N-acetylmuramoyl-L-alanine + D-Glutamate <=> ADP + Orthophosphate + UDP-N-acetylmuramoyl-L-alanyl-D-glutamate (R02783, EC 6.3.2.9). Catalysed by UDP-N-acetylmuramoylalanine--D-glutamate ligase: Maqu_2454.
- L-Glutamate <=> D-Glutamate (R00260, EC 5.1.1.3). Catalysed by glutamate racemase: Maqu_2226.
- L-Serine <=> D-Serine (R00589, EC 5.1.1.10). Catalysed by amino-acid racemase: Maqu_1062.
- L-Ornithine <=> D-Ornithine (R00672, EC 5.1.1.10). Catalysed by amino-acid racemase: Maqu_1062.
- D-Phenylalanine => Phenylpyruvate. D-Phenylalanine + H2O + Quinone <=> Phenylpyruvate + Ammonia + Hydroquinone (R01374, EC 1.4.5.1). Catalysed by D-amino-acid dehydrogenase: Maqu_2864, Maqu_3659.
- L-Cysteine <=> D-Cysteine (R00903, EC 5.1.1.10). Catalysed by amino-acid racemase: Maqu_1062.
- LL-2,6-Diaminoheptanedioate <=> meso-2,6-Diaminoheptanedioate (R02735, EC 5.1.1.7). Catalysed by diaminopimelate epimerase: Maqu_0495.
- meso-2,6-Diaminoheptanedioate => L-Lysine. meso-2,6-Diaminoheptanedioate <=> L-Lysine + CO2 (R00451, EC 4.1.1.20). Catalysed by diaminopimelate decarboxylase: Maqu_0494.
- L-Lysine <=> D-Lysine (R00460, EC 5.1.1.10). Catalysed by amino-acid racemase: Maqu_1062.

## Compounds on the reference map, across all species
Pyruvate; L-Glutamate; 2-Oxoglutarate; Oxaloacetate; Glycine; L-Alanine; L-Lysine; L-Aspartate; L-Arginine; L-Glutamine; L-Serine; L-Methionine; L-Ornithine; L-Phenylalanine; Acetaldehyde; L-Cysteine; D-Alanine; Putrescine; L-Histidine; L-Proline; Phenylpyruvate; L-Threonine; D-Glutamate; D-Aspartate; 5-Aminopentanoate; 2,5-Dioxopentanoate; D-Ornithine; N-Acetyl-L-glutamate; LL-2,6-Diaminoheptanedioate; meso-2,6-Diaminoheptanedioate; UDP-N-acetylmuramoyl-L-alanyl-D-glutamate; D-Lysine; D-Serine; D-Proline; D-Arginine; D-Cysteine; D-Glutamine; D-Threonine; D-Methionine; D-Alanyl-D-alanine; 5-Amino-2-oxopentanoic acid; Hydroxyproline; 4-Methylthio-2-oxobutanoic acid; Bacitracin; Cadaverine; D-Lombricine; 5-Oxo-D-proline; D-Phenylalanine; N-Phospho-D-lombricine; 6-Amino-2-oxohexanoate; 2-Amino-4-oxopentanoic acid; cis-4-Hydroxy-D-proline; 1-Pyrroline-2-carboxylate; 5-Guanidino-2-oxopentanoate; 5-D-Glutamyl-D-glutamyl-peptide; (2R,4S)-2,4-Diaminopentanoate; O-D-Alanyl-poly(ribitol phosphate); 1-Pyrroline-4-hydroxy-2-carboxylate; D-Alanyl-alanyl-poly(glycerolphosphate); (2R,5S)-2,5-Diaminohexanoate; N-Acetyl-D-phenylalanine; 2-Amino-5-oxohexanoate; Linatine; 2-Oxo-4-hydroxy-5-aminovalerate; Pyrrole-2-carboxylate; D-Histidine; Staphylopine; (2S)-2-Amino-4-{[(1R)-1-carboxy-2-(1H-imidazol-4-yl)ethyl]amino}butanoate; N-Acetyl-D-glutamate

## Related pathways
- Glycolysis / Gluconeogenesis; Citrate cycle (TCA cycle); Alanine, aspartate and glutamate metabolism; Glycine, serine and threonine metabolism; Cysteine and methionine metabolism; Lysine biosynthesis; Lysine degradation; Arginine and proline metabolism; Histidine metabolism; Phenylalanine metabolism; Peptidoglycan biosynthesis; Pyruvate metabolism
